One subsystem of Andres (Talon-Jost/SynCom), a genome-scale metabolic model of an organism or community that the file does not name: 8 reactions and 2 genes.

reaction | equation | compartment | EC | gene rule | PMID
glycerol-3-phosphate dehydrogenase (menaquinone 7) | Glycerol-3-phosphate + Menaquinone 7 -> Glycerone-phosphate + mql7 | cytosol | 1.1.5.3 | - | -
sn-glycerol 3-phosphate:ubiquinone-8 oxidoreductase | Glycerol-3-phosphate + Ubiquinone-8 -> Glycerone-phosphate + Ubiquinol-8 | cytosol | 1.1.5.3 | - | -
glycerol-3-phosphate dehydrogenase (menaquinone-8) | Glycerol-3-phosphate + Menaquinone 8 -> Glycerone-phosphate + Menaquinol 8 | cytosol | 1.1.5.3 | - | -
anaerobic glycerol-3-phosphate dehydrogenase | Glycerol-3-phosphate + 2-Demethylmenaquinone 8 -> Glycerone-phosphate + 2-Demethylmenaquinol 8 | cytosol | 1.1.5.3 | - | -
NarA | Nitrate + Ubiquinol-8 -> H2O + Nitrite + Ubiquinone-8 | cytosol | 1.7.5.1 | gnl_DSMZ_unitig_0_quiver_consensus_3089355_3093104 and gnl_DSMZ_unitig_0_quiver_consensus_3093134_3094552 | -
glycerol-3-phosphate dehydrogenase (methylmenaquinone 7) | Glycerol-3-phosphate + methylmenaquinone 7 -> Glycerone-phosphate + methymenaquinol 7 | cytosol | 1.1.5.3 | - | -
sn-glycerol 3-phosphate:ubiquinone oxidoreductase | Glycerol-3-phosphate + Q -> Glycerone-phosphate + QH2 | cytosol | 1.1.5.3 | - | -
sn-glycerol 3-phosphate:quinone oxidoreductase | Glycerol-3-phosphate + Chinone -> Glycerone-phosphate + Quinol | cytosol | 1.1.5.3 | - | -

Genes: gnl_DSMZ_unitig_0_quiver_consensus_3089355_3093104, gnl_DSMZ_unitig_0_quiver_consensus_3093134_3094552

Subsystem: nitrate reduction IX (dissimilatory)